adenine and adenosine salvage II in an organism or community that the file does not name
Subsystem of L_lactis_3A (DriesClose/Validation-PaRMMoSaHN), a genome-scale metabolic model of an organism or community that the file does not name. It holds 6 reactions and 5 genes.

- H2O + Adenosine -> Adenine + D-Ribose in the cytosol. Adenosine ribohydrolase (EC 3.2.2.1), encoded by EABAIN_06730.
- PRPP + Adenine -> PPi + H+ + AMP in the cytosol. AMP:diphosphate phospho-D-ribosyltransferase (EC 2.4.2.7), encoded by EABAIN_00100 or EABAIN_03250 or EABAIN_07840.
- H2O + Adenosine <-> Adenine + beta-D-Ribofuranose in the cytosol. Adenosine ribohydrolase (EC 3.2.2.1), encoded by EABAIN_06730.
- PRPP + Guanine -> PPi + H+ + GMP in the cytosol. GMP:diphosphate 5-phospho-alpha-D-ribosyltransferase (EC 2.4.2.7), encoded by EABAIN_00100 or EABAIN_03250 or EABAIN_06105 or EABAIN_07840.
- PRPP + 5-Amino-4-imidazolecarboxyamide -> PPi + H+ + AICAR in the cytosol. 1-(5'-Phosphoribosyl)-5-amino-4-imidazolecarboxamide:pyrophosphate phosphoribosyltransferase (EC 2.4.2.7), encoded by EABAIN_03250.
- PPi + H+ + AICAR <-> PRPP + C04051 in the cytosol. adenine phosphoribosyltransferase (EC 2.4.2.7), encoded by EABAIN_03250.